# Fatty acid metabolism - Merops nubicus (carmine bee-eater)
KEGG pathway mnb01212
Organism: Merops nubicus (carmine bee-eater) (Eukaryotes > Animals > Birds > other Telluraves)
The steps and any description are KEGG's general ones. This genome's genes are matched to them by orthology.
Class: Pathway map

[Fatty acid biosynthesis, elongation (module M00083, complete in this genome)]
(1) Acetyl-[acyl-carrier protein] + Malonyl-[acyl-carrier protein] => Acetoacetyl-[acp]. Acetyl-[acyl-carrier protein] + Malonyl-[acyl-carrier protein] <=> Acetoacetyl-[acp] + CO2 + Acyl-carrier protein (R04355, EC 2.3.1.179, 2.3.1.85). Catalysed by fatty acid synthase, animal type: 103774070; 3-oxoacyl-[acyl-carrier-protein] synthase II: OXSM (103770811).
(2) Acetoacetyl-[acp] => (3R)-3-Hydroxybutanoyl-[acyl-carrier protein]. (3R)-3-Hydroxybutanoyl-[acyl-carrier protein] + NADP+ <=> Acetoacetyl-[acp] + NADPH + H+ (R04533, EC 2.3.1.85, 1.1.1.-). Catalysed by fatty acid synthase, animal type: 103774070; carbonyl reductase 4 / 3-oxoacyl-[acyl-carrier protein] reductase beta subunit: CBR4 (103773938).
(3) (3R)-3-Hydroxybutanoyl-[acyl-carrier protein] => But-2-enoyl-[acyl-carrier protein]. (3R)-3-Hydroxybutanoyl-[acyl-carrier protein] <=> But-2-enoyl-[acyl-carrier protein] + H2O (R04428, EC 2.3.1.85). Catalysed by fatty acid synthase, animal type: 103774070.
(4) But-2-enoyl-[acyl-carrier protein] => Butyryl-[acp]. Butyryl-[acp] + NADP+ <=> But-2-enoyl-[acyl-carrier protein] + NADPH + H+ (R04430, EC 2.3.1.85, 1.3.1.-). Catalysed by fatty acid synthase, animal type: 103774070; mitochondrial enoyl-[acyl-carrier protein] reductase / trans-2-enoyl-CoA reductase: MECR (103771676).
(5) Butyryl-[acp] + Malonyl-[acyl-carrier protein] => 3-Oxohexanoyl-[acp]. Butyryl-[acp] + Malonyl-[acyl-carrier protein] <=> 3-Oxohexanoyl-[acp] + CO2 + Acyl-carrier protein (R04952, EC 2.3.1.179, 2.3.1.85). Catalysed by fatty acid synthase, animal type: 103774070; 3-oxoacyl-[acyl-carrier-protein] synthase II: OXSM.
(6) 3-Oxohexanoyl-[acp] => (3R)-3-Hydroxyhexanoyl-[acyl-carrier protein]. (3R)-3-Hydroxyhexanoyl-[acyl-carrier protein] + NADP+ <=> 3-Oxohexanoyl-[acp] + NADPH + H+ (R04953, EC 2.3.1.85, 1.1.1.-). Catalysed by fatty acid synthase, animal type: 103774070; carbonyl reductase 4 / 3-oxoacyl-[acyl-carrier protein] reductase beta subunit: CBR4.
(7) (3R)-3-Hydroxyhexanoyl-[acyl-carrier protein] => trans-Hex-2-enoyl-[acp]. (3R)-3-Hydroxyhexanoyl-[acyl-carrier protein] <=> trans-Hex-2-enoyl-[acp] + H2O (R04954, EC 2.3.1.85). Catalysed by fatty acid synthase, animal type: 103774070.
(8) trans-Hex-2-enoyl-[acp] => Hexanoyl-[acp]. Hexanoyl-[acp] + NADP+ <=> trans-Hex-2-enoyl-[acp] + NADPH + H+ (R04956, EC 2.3.1.85, 1.3.1.-). Catalysed by fatty acid synthase, animal type: 103774070; mitochondrial enoyl-[acyl-carrier protein] reductase / trans-2-enoyl-CoA reductase: MECR.
(9) Hexanoyl-[acp] + Malonyl-[acyl-carrier protein] => 3-Oxooctanoyl-[acp]. Hexanoyl-[acp] + Malonyl-[acyl-carrier protein] <=> 3-Oxooctanoyl-[acp] + CO2 + Acyl-carrier protein (R04957, EC 2.3.1.179, 2.3.1.85). Catalysed by fatty acid synthase, animal type: 103774070; 3-oxoacyl-[acyl-carrier-protein] synthase II: OXSM.
(10) 3-Oxooctanoyl-[acp] => (3R)-3-Hydroxyoctanoyl-[acyl-carrier protein]. (3R)-3-Hydroxyoctanoyl-[acyl-carrier protein] + NADP+ <=> 3-Oxooctanoyl-[acp] + NADPH + H+ (R04536, EC 2.3.1.85, 1.1.1.-). Catalysed by fatty acid synthase, animal type: 103774070; carbonyl reductase 4 / 3-oxoacyl-[acyl-carrier protein] reductase beta subunit: CBR4.
(11) (3R)-3-Hydroxyoctanoyl-[acyl-carrier protein] => trans-Oct-2-enoyl-[acp]. (3R)-3-Hydroxyoctanoyl-[acyl-carrier protein] <=> trans-Oct-2-enoyl-[acp] + H2O (R04537, EC 2.3.1.85). Catalysed by fatty acid synthase, animal type: 103774070.
(12) trans-Oct-2-enoyl-[acp] => Octanoyl-[acp]. Octanoyl-[acp] + NADP+ <=> trans-Oct-2-enoyl-[acp] + NADPH + H+ (R04959, EC 2.3.1.85, 1.3.1.-). Catalysed by fatty acid synthase, animal type: 103774070; mitochondrial enoyl-[acyl-carrier protein] reductase / trans-2-enoyl-CoA reductase: MECR.
(13) Octanoyl-[acp] + Malonyl-[acyl-carrier protein] => 3-Oxodecanoyl-[acp]. Octanoyl-[acp] + Malonyl-[acyl-carrier protein] <=> 3-Oxodecanoyl-[acp] + CO2 + Acyl-carrier protein (R04960, EC 2.3.1.179, 2.3.1.85). Catalysed by fatty acid synthase, animal type: 103774070; 3-oxoacyl-[acyl-carrier-protein] synthase II: OXSM.
(14) 3-Oxodecanoyl-[acp] => (3R)-3-Hydroxydecanoyl-[acyl-carrier protein]. (3R)-3-Hydroxydecanoyl-[acyl-carrier protein] + NADP+ <=> 3-Oxodecanoyl-[acp] + NADPH (R04534, EC 2.3.1.85, 1.1.1.-). Catalysed by fatty acid synthase, animal type: 103774070; carbonyl reductase 4 / 3-oxoacyl-[acyl-carrier protein] reductase beta subunit: CBR4.
(15) (3R)-3-Hydroxydecanoyl-[acyl-carrier protein] => trans-Dec-2-enoyl-[acp]. (3R)-3-Hydroxydecanoyl-[acyl-carrier protein] <=> trans-Dec-2-enoyl-[acp] + H2O (R04535, EC 2.3.1.85). Catalysed by fatty acid synthase, animal type: 103774070.
(16) trans-Dec-2-enoyl-[acp] => Decanoyl-[acp]. Decanoyl-[acp] + NADP+ <=> trans-Dec-2-enoyl-[acp] + NADPH + H+ (R04962, EC 2.3.1.85, 1.3.1.-). Catalysed by fatty acid synthase, animal type: 103774070; mitochondrial enoyl-[acyl-carrier protein] reductase / trans-2-enoyl-CoA reductase: MECR.
(17) Decanoyl-[acp] + Malonyl-[acyl-carrier protein] => 3-Oxododecanoyl-[acp]. Decanoyl-[acp] + Malonyl-[acyl-carrier protein] <=> 3-Oxododecanoyl-[acp] + CO2 + Acyl-carrier protein (R04963, EC 2.3.1.179, 2.3.1.85). Catalysed by fatty acid synthase, animal type: 103774070; 3-oxoacyl-[acyl-carrier-protein] synthase II: OXSM.
(18) 3-Oxododecanoyl-[acp] => (3R)-3-Hydroxydodecanoyl-[acyl-carrier protein]. (3R)-3-Hydroxydodecanoyl-[acyl-carrier protein] + NADP+ <=> 3-Oxododecanoyl-[acp] + NADPH + H+ (R04964, EC 2.3.1.85, 1.1.1.-). Catalysed by fatty acid synthase, animal type: 103774070; carbonyl reductase 4 / 3-oxoacyl-[acyl-carrier protein] reductase beta subunit: CBR4.
(19) (3R)-3-Hydroxydodecanoyl-[acyl-carrier protein] => trans-Dodec-2-enoyl-[acp]. (3R)-3-Hydroxydodecanoyl-[acyl-carrier protein] <=> trans-Dodec-2-enoyl-[acp] + H2O (R04965, EC 2.3.1.85). Catalysed by fatty acid synthase, animal type: 103774070.
(20) trans-Dodec-2-enoyl-[acp] => Dodecanoyl-[acyl-carrier protein]. Dodecanoyl-[acyl-carrier protein] + NADP+ <=> trans-Dodec-2-enoyl-[acp] + NADPH + H+ (R04725, EC 2.3.1.85, 1.3.1.-). Catalysed by fatty acid synthase, animal type: 103774070; mitochondrial enoyl-[acyl-carrier protein] reductase / trans-2-enoyl-CoA reductase: MECR.
(21) Dodecanoyl-[acyl-carrier protein] + Malonyl-[acyl-carrier protein] => 3-Oxotetradecanoyl-[acp]. Dodecanoyl-[acyl-carrier protein] + Malonyl-[acyl-carrier protein] <=> 3-Oxotetradecanoyl-[acp] + CO2 + Acyl-carrier protein (R04726, EC 2.3.1.179, 2.3.1.85). Catalysed by fatty acid synthase, animal type: 103774070; 3-oxoacyl-[acyl-carrier-protein] synthase II: OXSM.
(22) 3-Oxotetradecanoyl-[acp] => (3R)-3-Hydroxytetradecanoyl-[acyl-carrier protein]. (3R)-3-Hydroxytetradecanoyl-[acyl-carrier protein] + NADP+ <=> 3-Oxotetradecanoyl-[acp] + NADPH + H+ (R04566, EC 2.3.1.85, 1.1.1.-). Catalysed by fatty acid synthase, animal type: 103774070; carbonyl reductase 4 / 3-oxoacyl-[acyl-carrier protein] reductase beta subunit: CBR4.
(23) (3R)-3-Hydroxytetradecanoyl-[acyl-carrier protein] => trans-Tetradec-2-enoyl-[acp]. (3R)-3-Hydroxytetradecanoyl-[acyl-carrier protein] <=> trans-Tetradec-2-enoyl-[acp] + H2O (R04568, EC 2.3.1.85). Catalysed by fatty acid synthase, animal type: 103774070.
(24) trans-Tetradec-2-enoyl-[acp] => Tetradecanoyl-[acp]. Tetradecanoyl-[acp] + NADP+ <=> trans-Tetradec-2-enoyl-[acp] + NADPH + H+ (R04967, EC 2.3.1.85, 1.3.1.-). Catalysed by fatty acid synthase, animal type: 103774070; mitochondrial enoyl-[acyl-carrier protein] reductase / trans-2-enoyl-CoA reductase: MECR.
(25) Tetradecanoyl-[acp] + Malonyl-[acyl-carrier protein] => 3-Oxohexadecanoyl-[acp]. Tetradecanoyl-[acp] + Malonyl-[acyl-carrier protein] <=> 3-Oxohexadecanoyl-[acp] + CO2 + Acyl-carrier protein (R04968, EC 2.3.1.179, 2.3.1.85). Catalysed by fatty acid synthase, animal type: 103774070; 3-oxoacyl-[acyl-carrier-protein] synthase II: OXSM.
(26) 3-Oxohexadecanoyl-[acp] => (3R)-3-Hydroxypalmitoyl-[acyl-carrier protein]. (3R)-3-Hydroxypalmitoyl-[acyl-carrier protein] + NADP+ <=> 3-Oxohexadecanoyl-[acp] + NADPH + H+ (R04543, EC 2.3.1.85, 1.1.1.-). Catalysed by fatty acid synthase, animal type: 103774070; carbonyl reductase 4 / 3-oxoacyl-[acyl-carrier protein] reductase beta subunit: CBR4.
(27) (3R)-3-Hydroxypalmitoyl-[acyl-carrier protein] => trans-Hexadec-2-enoyl-[acp]. (3R)-3-Hydroxypalmitoyl-[acyl-carrier protein] <=> trans-Hexadec-2-enoyl-[acp] + H2O (R04544, EC 2.3.1.85). Catalysed by fatty acid synthase, animal type: 103774070.
(28) trans-Hexadec-2-enoyl-[acp] => Hexadecanoyl-[acp]. Hexadecanoyl-[acp] + NADP+ <=> trans-Hexadec-2-enoyl-[acp] + NADPH + H+ (R04970, EC 2.3.1.85, 1.3.1.-). Catalysed by fatty acid synthase, animal type: 103774070; mitochondrial enoyl-[acyl-carrier protein] reductase / trans-2-enoyl-CoA reductase: MECR.

[beta-Oxidation (module M00087, complete in this genome)]
(1) Palmitoyl-CoA => trans-Hexadec-2-enoyl-CoA. Palmitoyl-CoA + FAD <=> trans-Hexadec-2-enoyl-CoA + FADH2 (R01279, EC 1.3.3.6, 1.3.8.7, 1.3.8.8). Catalysed by acyl-CoA oxidase: ACOX3 (103779184), ACOX1 (103781651); acyl-CoA dehydrogenase: ACADM (103779791); long-chain-acyl-CoA dehydrogenase: ACADL (103773323).
(2) trans-Hexadec-2-enoyl-CoA <=> (S)-3-Hydroxyhexadecanoyl-CoA. (S)-3-Hydroxyhexadecanoyl-CoA <=> trans-Hexadec-2-enoyl-CoA + H2O (R04738, EC 4.2.1.17). Catalysed by enoyl-CoA hydratase: ECHS1 (103772085); enoyl-CoA hydratase / 3-hydroxyacyl-CoA dehydrogenase / 3,2-trans-enoyl-CoA isomerase: EHHADH (103776383); enoyl-CoA hydratase / long-chain 3-hydroxyacyl-CoA dehydrogenase: HADHA (103775594).
(3) (S)-3-Hydroxyhexadecanoyl-CoA <=> 3-Oxopalmitoyl-CoA. (S)-3-Hydroxyhexadecanoyl-CoA + NAD+ <=> 3-Oxopalmitoyl-CoA + NADH + H+ (R04737, EC 1.1.1.211, 1.1.1.35). Catalysed by 3-hydroxyacyl-CoA dehydrogenase: HADH (103775199); enoyl-CoA hydratase / 3-hydroxyacyl-CoA dehydrogenase / 3,2-trans-enoyl-CoA isomerase: EHHADH; enoyl-CoA hydratase / long-chain 3-hydroxyacyl-CoA dehydrogenase: HADHA.
(4) 3-Oxopalmitoyl-CoA <=> Tetradecanoyl-CoA + Acetyl-CoA. Tetradecanoyl-CoA + Acetyl-CoA <=> CoA + 3-Oxopalmitoyl-CoA (R03991, EC 2.3.1.16). Catalysed by acetyl-CoA acyltransferase 2: ACAA2 (103777496); acetyl-CoA acyltransferase: HADHB (103772204); acetyl-CoA acyltransferase 1: ACAA1 (103776841).
(5) Tetradecanoyl-CoA => trans-Tetradec-2-enoyl-CoA. Tetradecanoyl-CoA + FAD <=> trans-Tetradec-2-enoyl-CoA + FADH2 (R03990, EC 1.3.3.6, 1.3.8.7, 1.3.8.8). Catalysed by acyl-CoA oxidase: ACOX3, ACOX1; acyl-CoA dehydrogenase: ACADM; long-chain-acyl-CoA dehydrogenase: ACADL.
(6) trans-Tetradec-2-enoyl-CoA <=> (S)-3-Hydroxytetradecanoyl-CoA. (S)-3-Hydroxytetradecanoyl-CoA <=> trans-Tetradec-2-enoyl-CoA + H2O (R04740, EC 4.2.1.17). Catalysed by enoyl-CoA hydratase: ECHS1; enoyl-CoA hydratase / 3-hydroxyacyl-CoA dehydrogenase / 3,2-trans-enoyl-CoA isomerase: EHHADH; enoyl-CoA hydratase / long-chain 3-hydroxyacyl-CoA dehydrogenase: HADHA.
(7) (S)-3-Hydroxytetradecanoyl-CoA <=> 3-Oxotetradecanoyl-CoA. (S)-3-Hydroxytetradecanoyl-CoA + NAD+ <=> 3-Oxotetradecanoyl-CoA + NADH (R04739, EC 1.1.1.211, 1.1.1.35). Catalysed by 3-hydroxyacyl-CoA dehydrogenase: HADH; enoyl-CoA hydratase / 3-hydroxyacyl-CoA dehydrogenase / 3,2-trans-enoyl-CoA isomerase: EHHADH; enoyl-CoA hydratase / long-chain 3-hydroxyacyl-CoA dehydrogenase: HADHA.
(8) 3-Oxotetradecanoyl-CoA <=> Lauroyl-CoA + Acetyl-CoA. Lauroyl-CoA + Acetyl-CoA <=> CoA + 3-Oxotetradecanoyl-CoA (R03858, EC 2.3.1.16). Catalysed by acetyl-CoA acyltransferase 2: ACAA2; acetyl-CoA acyltransferase: HADHB; acetyl-CoA acyltransferase 1: ACAA1.
(9) Lauroyl-CoA => 2-trans-Dodecenoyl-CoA. Lauroyl-CoA + FAD <=> 2-trans-Dodecenoyl-CoA + FADH2 (R03857, EC 1.3.3.6, 1.3.8.7, 1.3.8.8). Catalysed by acyl-CoA oxidase: ACOX3, ACOX1; acyl-CoA dehydrogenase: ACADM; long-chain-acyl-CoA dehydrogenase: ACADL.
(10) 2-trans-Dodecenoyl-CoA <=> (S)-3-Hydroxydodecanoyl-CoA. (S)-3-Hydroxydodecanoyl-CoA <=> 2-trans-Dodecenoyl-CoA + H2O (R04170, EC 4.2.1.17). Catalysed by enoyl-CoA hydratase: ECHS1; enoyl-CoA hydratase / 3-hydroxyacyl-CoA dehydrogenase / 3,2-trans-enoyl-CoA isomerase: EHHADH; enoyl-CoA hydratase / long-chain 3-hydroxyacyl-CoA dehydrogenase: HADHA.
(11) (S)-3-Hydroxydodecanoyl-CoA <=> 3-Oxododecanoyl-CoA. (S)-3-Hydroxydodecanoyl-CoA + NAD+ <=> 3-Oxododecanoyl-CoA + NADH + H+ (R04741, EC 1.1.1.211, 1.1.1.35). Catalysed by 3-hydroxyacyl-CoA dehydrogenase: HADH; enoyl-CoA hydratase / 3-hydroxyacyl-CoA dehydrogenase / 3,2-trans-enoyl-CoA isomerase: EHHADH; enoyl-CoA hydratase / long-chain 3-hydroxyacyl-CoA dehydrogenase: HADHA.
(12) 3-Oxododecanoyl-CoA <=> Decanoyl-CoA + Acetyl-CoA. Decanoyl-CoA + Acetyl-CoA <=> CoA + 3-Oxododecanoyl-CoA (R04742, EC 2.3.1.16). Catalysed by acetyl-CoA acyltransferase 2: ACAA2; acetyl-CoA acyltransferase: HADHB; acetyl-CoA acyltransferase 1: ACAA1.
(13) Decanoyl-CoA => trans-Dec-2-enoyl-CoA. Decanoyl-CoA + FAD <=> trans-Dec-2-enoyl-CoA + FADH2 (R04754, EC 1.3.3.6, 1.3.8.7, 1.3.8.8). Catalysed by acyl-CoA oxidase: ACOX3, ACOX1; acyl-CoA dehydrogenase: ACADM; long-chain-acyl-CoA dehydrogenase: ACADL.
(14) trans-Dec-2-enoyl-CoA <=> (S)-Hydroxydecanoyl-CoA. (S)-Hydroxydecanoyl-CoA <=> trans-Dec-2-enoyl-CoA + H2O (R04744, EC 4.2.1.17). Catalysed by enoyl-CoA hydratase: ECHS1; enoyl-CoA hydratase / 3-hydroxyacyl-CoA dehydrogenase / 3,2-trans-enoyl-CoA isomerase: EHHADH; enoyl-CoA hydratase / long-chain 3-hydroxyacyl-CoA dehydrogenase: HADHA.
(15) (S)-Hydroxydecanoyl-CoA <=> 3-Oxodecanoyl-CoA. (S)-Hydroxydecanoyl-CoA + NAD+ <=> 3-Oxodecanoyl-CoA + NADH + H+ (R04743, EC 1.1.1.211, 1.1.1.35). Catalysed by 3-hydroxyacyl-CoA dehydrogenase: HADH; enoyl-CoA hydratase / 3-hydroxyacyl-CoA dehydrogenase / 3,2-trans-enoyl-CoA isomerase: EHHADH; enoyl-CoA hydratase / long-chain 3-hydroxyacyl-CoA dehydrogenase: HADHA.
(16) 3-Oxodecanoyl-CoA <=> Octanoyl-CoA + Acetyl-CoA. Octanoyl-CoA + Acetyl-CoA <=> CoA + 3-Oxodecanoyl-CoA (R03778, EC 2.3.1.16). Catalysed by acetyl-CoA acyltransferase 2: ACAA2; acetyl-CoA acyltransferase: HADHB; acetyl-CoA acyltransferase 1: ACAA1.
(17) Octanoyl-CoA => trans-Oct-2-enoyl-CoA. Octanoyl-CoA + FAD <=> trans-Oct-2-enoyl-CoA + FADH2 (R03777, EC 1.3.3.6, 1.3.8.7, 1.3.8.8). Catalysed by acyl-CoA oxidase: ACOX3, ACOX1; acyl-CoA dehydrogenase: ACADM; long-chain-acyl-CoA dehydrogenase: ACADL.
(18) trans-Oct-2-enoyl-CoA <=> (S)-3-Hydroxyoctanoyl-CoA. (S)-3-Hydroxyoctanoyl-CoA <=> trans-Oct-2-enoyl-CoA + H2O (R04746, EC 4.2.1.17). Catalysed by enoyl-CoA hydratase: ECHS1; enoyl-CoA hydratase / 3-hydroxyacyl-CoA dehydrogenase / 3,2-trans-enoyl-CoA isomerase: EHHADH; enoyl-CoA hydratase / long-chain 3-hydroxyacyl-CoA dehydrogenase: HADHA.
(19) (S)-3-Hydroxyoctanoyl-CoA <=> 3-Oxooctanoyl-CoA. (S)-3-Hydroxyoctanoyl-CoA + NAD+ <=> 3-Oxooctanoyl-CoA + NADH + H+ (R04745, EC 1.1.1.211, 1.1.1.35). Catalysed by 3-hydroxyacyl-CoA dehydrogenase: HADH; enoyl-CoA hydratase / 3-hydroxyacyl-CoA dehydrogenase / 3,2-trans-enoyl-CoA isomerase: EHHADH; enoyl-CoA hydratase / long-chain 3-hydroxyacyl-CoA dehydrogenase: HADHA.
(20) 3-Oxooctanoyl-CoA <=> Hexanoyl-CoA + Acetyl-CoA. Hexanoyl-CoA + Acetyl-CoA <=> CoA + 3-Oxooctanoyl-CoA (R04747, EC 2.3.1.16). Catalysed by acetyl-CoA acyltransferase 2: ACAA2; acetyl-CoA acyltransferase: HADHB; acetyl-CoA acyltransferase 1: ACAA1.
(21) Hexanoyl-CoA => trans-Hex-2-enoyl-CoA. Hexanoyl-CoA + FAD <=> trans-Hex-2-enoyl-CoA + FADH2 (R04751, EC 1.3.3.6, 1.3.8.1, 1.3.8.5, 1.3.8.7, 1.3.8.8). Catalysed by acyl-CoA oxidase: ACOX3, ACOX1; butyryl-CoA dehydrogenase: ACADS (103776636); acyl-CoA dehydrogenase: ACADM; long-chain-acyl-CoA dehydrogenase: ACADL; short-chain 2-methylacyl-CoA dehydrogenase: ACADSB (103770781).
(22) trans-Hex-2-enoyl-CoA <=> (S)-Hydroxyhexanoyl-CoA. (S)-Hydroxyhexanoyl-CoA <=> trans-Hex-2-enoyl-CoA + H2O (R04749, EC 4.2.1.17). Catalysed by enoyl-CoA hydratase: ECHS1; enoyl-CoA hydratase / 3-hydroxyacyl-CoA dehydrogenase / 3,2-trans-enoyl-CoA isomerase: EHHADH; enoyl-CoA hydratase / long-chain 3-hydroxyacyl-CoA dehydrogenase: HADHA.
(23) (S)-Hydroxyhexanoyl-CoA <=> 3-Oxohexanoyl-CoA. (S)-Hydroxyhexanoyl-CoA + NAD+ <=> 3-Oxohexanoyl-CoA + NADH + H+ (R04748, EC 1.1.1.211, 1.1.1.35). Catalysed by 3-hydroxyacyl-CoA dehydrogenase: HADH; enoyl-CoA hydratase / 3-hydroxyacyl-CoA dehydrogenase / 3,2-trans-enoyl-CoA isomerase: EHHADH; enoyl-CoA hydratase / long-chain 3-hydroxyacyl-CoA dehydrogenase: HADHA.
(24) 3-Oxohexanoyl-CoA <=> Butanoyl-CoA + Acetyl-CoA. Acetyl-CoA + Butanoyl-CoA <=> CoA + 3-Oxohexanoyl-CoA (R01177, EC 2.3.1.16, 2.3.1.9). Catalysed by acetyl-CoA C-acetyltransferase: ACAT1 (103777629), ACAT2 (103781759); acetyl-CoA acyltransferase 2: ACAA2; acetyl-CoA acyltransferase: HADHB; acetyl-CoA acyltransferase 1: ACAA1.
(25) Butanoyl-CoA <=> Crotonoyl-CoA. Butanoyl-CoA + FAD <=> FADH2 + Crotonoyl-CoA (R01175, EC 1.3.3.6, 1.3.8.1, 1.3.8.7). Catalysed by acyl-CoA oxidase: ACOX3, ACOX1; butyryl-CoA dehydrogenase: ACADS; acyl-CoA dehydrogenase: ACADM; short-chain 2-methylacyl-CoA dehydrogenase: ACADSB.
(26) Crotonoyl-CoA <=> (S)-3-Hydroxybutanoyl-CoA. (S)-3-Hydroxybutanoyl-CoA <=> Crotonoyl-CoA + H2O (R03026, EC 4.2.1.17). Catalysed by enoyl-CoA hydratase: ECHS1; enoyl-CoA hydratase / 3-hydroxyacyl-CoA dehydrogenase / 3,2-trans-enoyl-CoA isomerase: EHHADH; enoyl-CoA hydratase / long-chain 3-hydroxyacyl-CoA dehydrogenase: HADHA.
(27) (S)-3-Hydroxybutanoyl-CoA <=> Acetoacetyl-CoA. (S)-3-Hydroxybutanoyl-CoA + NAD+ <=> Acetoacetyl-CoA + NADH + H+ (R01975, EC 1.1.1.35). Catalysed by 3-hydroxyacyl-CoA dehydrogenase: HADH; enoyl-CoA hydratase / 3-hydroxyacyl-CoA dehydrogenase / 3,2-trans-enoyl-CoA isomerase: EHHADH.
(28) Acetoacetyl-CoA <=> Acetyl-CoA. 2 Acetyl-CoA <=> CoA + Acetoacetyl-CoA (R00238, EC 2.3.1.16, 2.3.1.9). Catalysed by acetyl-CoA C-acetyltransferase: ACAT1, ACAT2; acetyl-CoA acyltransferase 2: ACAA2; acetyl-CoA acyltransferase: HADHB; acetyl-CoA acyltransferase 1: ACAA1.

[Fatty acid elongation in mitochondria (module M00085, complete in this genome)]
(1) Acyl-CoA + Acetyl-CoA => 3-Oxoacyl-CoA. Acyl-CoA + Acetyl-CoA <=> CoA + 3-Oxoacyl-CoA (R00391, EC 2.3.1.16). Catalysed by acetyl-CoA acyltransferase 2: ACAA2; acetyl-CoA acyltransferase: HADHB.
(2) 3-Oxoacyl-CoA => (3S)-3-Hydroxyacyl-CoA. (3S)-3-Hydroxyacyl-CoA + NAD+ <=> 3-Oxoacyl-CoA + NADH + H+ (R01778, EC 1.1.1.211, 1.1.1.35). Catalysed by 3-hydroxyacyl-CoA dehydrogenase: HADH; enoyl-CoA hydratase / long-chain 3-hydroxyacyl-CoA dehydrogenase: HADHA.
(3) (3S)-3-Hydroxyacyl-CoA => trans-2,3-Dehydroacyl-CoA. (3S)-3-Hydroxyacyl-CoA <=> trans-2,3-Dehydroacyl-CoA + H2O (R02685, EC 4.2.1.17). Catalysed by enoyl-CoA hydratase: ECHS1; enoyl-CoA hydratase / long-chain 3-hydroxyacyl-CoA dehydrogenase: HADHA.
(4) trans-2,3-Dehydroacyl-CoA => Acyl-CoA. Acyl-CoA + NADP+ <=> trans-2,3-Dehydroacyl-CoA + NADPH + H+ (R07162, EC 1.3.1.38). Catalysed by mitochondrial enoyl-[acyl-carrier protein] reductase / trans-2-enoyl-CoA reductase: MECR.
(5) From the substrate of step 1: Butanoyl-CoA + Acetyl-CoA <=> 3-Oxohexanoyl-CoA. Reaction R01177 (ACAT1, ACAT2, ACAA2, HADHB, ACAA1), as in step 24 of module M00087.
(6) 3-Oxohexanoyl-CoA <=> (S)-Hydroxyhexanoyl-CoA. Reaction R04748 (HADH, EHHADH, HADHA), as in step 23 of module M00087.
(7) (S)-Hydroxyhexanoyl-CoA <=> trans-Hex-2-enoyl-CoA. Reaction R04749 (ECHS1, EHHADH, HADHA), as in step 22 of module M00087.
(8) trans-Hex-2-enoyl-CoA => Hexanoyl-CoA. trans-Hex-2-enoyl-CoA + NADPH + H+ <=> Hexanoyl-CoA + NADP+ (R06985, EC 1.3.1.38). Catalysed by mitochondrial enoyl-[acyl-carrier protein] reductase / trans-2-enoyl-CoA reductase: MECR.
(9) Hexanoyl-CoA + Acetyl-CoA <=> 3-Oxooctanoyl-CoA. Reaction R04747 (ACAA2, HADHB, ACAA1), as in step 20 of module M00087.
(10) 3-Oxooctanoyl-CoA <=> (S)-3-Hydroxyoctanoyl-CoA. Reaction R04745 (HADH, EHHADH, HADHA), as in step 19 of module M00087.
(11) (S)-3-Hydroxyoctanoyl-CoA <=> trans-Oct-2-enoyl-CoA. Reaction R04746 (ECHS1, EHHADH, HADHA), as in step 18 of module M00087.
(12) trans-Oct-2-enoyl-CoA => Octanoyl-CoA. Octanoyl-CoA + NADP+ <=> trans-Oct-2-enoyl-CoA + NADPH + H+ (R03776, EC 1.3.1.38). Catalysed by mitochondrial enoyl-[acyl-carrier protein] reductase / trans-2-enoyl-CoA reductase: MECR.
(13) Octanoyl-CoA + Acetyl-CoA <=> 3-Oxodecanoyl-CoA. Reaction R03778 (ACAA2, HADHB, ACAA1), as in step 16 of module M00087.
(14) 3-Oxodecanoyl-CoA <=> (S)-Hydroxydecanoyl-CoA. Reaction R04743 (HADH, EHHADH, HADHA), as in step 15 of module M00087.
(15) (S)-Hydroxydecanoyl-CoA <=> trans-Dec-2-enoyl-CoA. Reaction R04744 (ECHS1, EHHADH, HADHA), as in step 14 of module M00087.
(16) trans-Dec-2-enoyl-CoA => Decanoyl-CoA. Decanoyl-CoA + NADP+ <=> trans-Dec-2-enoyl-CoA + NADPH + H+ (R04753, EC 1.3.1.38). Catalysed by mitochondrial enoyl-[acyl-carrier protein] reductase / trans-2-enoyl-CoA reductase: MECR.
(17) Decanoyl-CoA + Acetyl-CoA <=> 3-Oxododecanoyl-CoA. Reaction R04742 (ACAA2, HADHB, ACAA1), as in step 12 of module M00087.
(18) 3-Oxododecanoyl-CoA <=> (S)-3-Hydroxydodecanoyl-CoA. Reaction R04741 (HADH, EHHADH, HADHA), as in step 11 of module M00087.
(19) (S)-3-Hydroxydodecanoyl-CoA <=> 2-trans-Dodecenoyl-CoA. Reaction R04170 (ECHS1, EHHADH, HADHA), as in step 10 of module M00087.
(20) 2-trans-Dodecenoyl-CoA => Lauroyl-CoA. Lauroyl-CoA + NADP+ <=> 2-trans-Dodecenoyl-CoA + NADPH + H+ (R03856, EC 1.3.1.38). Catalysed by mitochondrial enoyl-[acyl-carrier protein] reductase / trans-2-enoyl-CoA reductase: MECR.
(21) Lauroyl-CoA + Acetyl-CoA <=> 3-Oxotetradecanoyl-CoA. Reaction R03858 (ACAA2, HADHB, ACAA1), as in step 8 of module M00087.
(22) 3-Oxotetradecanoyl-CoA <=> (S)-3-Hydroxytetradecanoyl-CoA. Reaction R04739 (HADH, EHHADH, HADHA), as in step 7 of module M00087.
(23) (S)-3-Hydroxytetradecanoyl-CoA <=> trans-Tetradec-2-enoyl-CoA. Reaction R04740 (ECHS1, EHHADH, HADHA), as in step 6 of module M00087.
(24) trans-Tetradec-2-enoyl-CoA => Tetradecanoyl-CoA. Tetradecanoyl-CoA + NADP+ <=> trans-Tetradec-2-enoyl-CoA + NADPH + H+ (R03989, EC 1.3.1.38). Catalysed by mitochondrial enoyl-[acyl-carrier protein] reductase / trans-2-enoyl-CoA reductase: MECR.
(25) Tetradecanoyl-CoA + Acetyl-CoA <=> 3-Oxopalmitoyl-CoA. Reaction R03991 (ACAA2, HADHB, ACAA1), as in step 4 of module M00087.
(26) 3-Oxopalmitoyl-CoA <=> (S)-3-Hydroxyhexadecanoyl-CoA. Reaction R04737 (HADH, EHHADH, HADHA), as in step 3 of module M00087.
(27) (S)-3-Hydroxyhexadecanoyl-CoA <=> trans-Hexadec-2-enoyl-CoA. Reaction R04738 (ECHS1, EHHADH, HADHA), as in step 2 of module M00087.
(28) trans-Hexadec-2-enoyl-CoA => Palmitoyl-CoA. Palmitoyl-CoA + NADP+ <=> trans-Hexadec-2-enoyl-CoA + NADPH + H+ (R01278, EC 1.3.1.38). Catalysed by mitochondrial enoyl-[acyl-carrier protein] reductase / trans-2-enoyl-CoA reductase: MECR.

[beta-Oxidation, peroxisome, VLCFA (module M00861, partly present)]
(1) (6Z,9Z,12Z,15Z,18Z,21Z)-Tetracosahexaenoyl-CoA => (2E,6Z,9Z,12Z,15Z,18Z,21Z)-Tetracosaheptaenoyl-CoA. (6Z,9Z,12Z,15Z,18Z,21Z)-Tetracosahexaenoyl-CoA + Oxygen <=> (2E,6Z,9Z,12Z,15Z,18Z,21Z)-Tetracosaheptaenoyl-CoA + Hydrogen peroxide (R07934, EC 1.3.3.6). Catalysed by acyl-CoA oxidase: ACOX3, ACOX1.
(2) (2E,6Z,9Z,12Z,15Z,18Z,21Z)-Tetracosaheptaenoyl-CoA => (3R,6Z,9Z,12Z,15Z,18Z,21Z)-3-Hydroxytetracosahexaenoyl-CoA. Reaction R07935. No gene is listed for this step.
(3) (3R,6Z,9Z,12Z,15Z,18Z,21Z)-3-Hydroxytetracosahexaenoyl-CoA => (6Z,9Z,12Z,15Z,18Z,21Z)-3-Oxotetracosahexaenoyl-CoA. Reaction R07936. No gene is listed for this step.
(4) (6Z,9Z,12Z,15Z,18Z,21Z)-3-Oxotetracosahexaenoyl-CoA => (4Z,7Z,10Z,13Z,16Z,19Z)-Docosahexaenoyl-CoA. (4Z,7Z,10Z,13Z,16Z,19Z)-Docosahexaenoyl-CoA + Acetyl-CoA <=> CoA + (6Z,9Z,12Z,15Z,18Z,21Z)-3-Oxotetracosahexaenoyl-CoA (R07937, EC 2.3.1.16, 2.3.1.176). Catalysed by acetyl-CoA acyltransferase 1: ACAA1; sterol carrier protein 2: 103774985.
(5) New starting compound: (6Z,9Z,12Z,15Z,18Z)-Tetracosapentaenoyl-CoA => (2E,6Z,9Z,12Z,15Z,18Z)-Tetracosahexaenoyl-CoA. (6Z,9Z,12Z,15Z,18Z)-Tetracosapentaenoyl-CoA + Oxygen <=> (2E,6Z,9Z,12Z,15Z,18Z)-Tetracosahexaenoyl-CoA + Hydrogen peroxide (R07950, EC 1.3.3.6). Catalysed by acyl-CoA oxidase: ACOX3, ACOX1.
(6) (2E,6Z,9Z,12Z,15Z,18Z)-Tetracosahexaenoyl-CoA => (3R,6Z,9Z,12Z,15Z,18Z)-3-Hydroxytetracosapentaenoyl-CoA. Reaction R07951. No gene is listed for this step.
(7) (3R,6Z,9Z,12Z,15Z,18Z)-3-Hydroxytetracosapentaenoyl-CoA => (6Z,9Z,12Z,15Z,18Z)-3-Oxotetracosapentaenoyl-CoA. Reaction R07952. No gene is listed for this step.
(8) (6Z,9Z,12Z,15Z,18Z)-3-Oxotetracosapentaenoyl-CoA => (4Z,7Z,10Z,13Z,16Z)-Docosapentaenoyl-CoA. (4Z,7Z,10Z,13Z,16Z)-Docosapentaenoyl-CoA + Acetyl-CoA <=> CoA + (6Z,9Z,12Z,15Z,18Z)-3-Oxotetracosapentaenoyl-CoA (R07953, EC 2.3.1.16, 2.3.1.176). Catalysed by acetyl-CoA acyltransferase 1: ACAA1; sterol carrier protein 2: 103774985.

[Fatty acid biosynthesis, initiation (module M00082, partly present)]
(1) Acetyl-CoA => Malonyl-CoA. Reaction R00742. No gene is listed for this step.
(2) Malonyl-CoA => Malonyl-[acyl-carrier protein]. Malonyl-CoA + Acyl-carrier protein <=> CoA + Malonyl-[acyl-carrier protein] (R01626, EC 2.3.1.39, 2.3.1.85). Catalysed by [acyl-carrier-protein] S-malonyltransferase: MCAT (103780039); fatty acid synthase, animal type: 103774070.
(3) From the substrate of step 1: Acetyl-CoA => Acetyl-[acyl-carrier protein]. Acetyl-CoA + Acyl-carrier protein <=> CoA + Acetyl-[acyl-carrier protein] (R01624, EC 2.3.1.85). Catalysed by fatty acid synthase, animal type: 103774070.
(4) Acetyl-[acyl-carrier protein] + Malonyl-[acyl-carrier protein] => Acetoacetyl-[acp]. Reaction R04355 (103774070, OXSM), as in step 1 of module M00083.

[Further reactions]
* Hexadecanoic acid => Palmitoyl-CoA. ATP + Hexadecanoic acid + CoA <=> AMP + Palmitoyl-CoA + Diphosphate (R01280, EC 6.2.1.3). Catalysed by long-chain-fatty-acid---CoA ligase: ACSL1 (103768142), ACSL6 (103771176), ACSL3 (103773399), ACSL5 (103774142), ACSL4 (103780173); long-chain-fatty-acid---CoA ligase: 103774042, ACSBG1 (103781420).
* Hexadecanoyl-[acp] => Hexadecanoic acid. Hexadecanoyl-[acp] + H2O <=> Acyl-carrier protein + Hexadecanoic acid (R01706, EC 2.3.1.85). Catalysed by fatty acid synthase, animal type: 103774070.
* Hexadecanoyl-[acp] => 3-Oxostearoyl-[acp]. Hexadecanoyl-[acp] + Malonyl-[acyl-carrier protein] <=> 3-Oxostearoyl-[acp] + Acyl-carrier protein + CO2 (R07762, EC 2.3.1.179, 2.3.1.199). Catalysed by 3-oxoacyl-[acyl-carrier-protein] synthase II: OXSM; elongation of very long chain fatty acids protein 6: ELOVL6 (103772712).
* Palmitoyl-CoA => Hexadecanoic acid. Palmitoyl-CoA + H2O <=> CoA + Hexadecanoic acid (R01274, EC 3.1.2.22). Catalysed by palmitoyl-protein thioesterase: PPT1 (103773962).
* Palmitoyl-CoA => 3-Oxostearoyl-CoA. Malonyl-CoA + Palmitoyl-CoA <=> 3-Oxostearoyl-CoA + CoA + CO2 (R07758, EC 2.3.1.199). Catalysed by elongation of very long chain fatty acids protein 6: ELOVL6.
* 3-Oxostearoyl-CoA => 3-Hydroxyoctadecanoyl-CoA. 3-Oxostearoyl-CoA + NADPH + H+ <=> 3-Hydroxyoctadecanoyl-CoA + NADP+ (R07759, EC 1.1.1.330). Catalysed by 17beta-estradiol 17-dehydrogenase / very-long-chain 3-oxoacyl-CoA reductase: HSD17B12 (103773075).
* 3-Hydroxyoctadecanoyl-CoA => (2E)-Octadecenoyl-CoA. 3-Hydroxyoctadecanoyl-CoA <=> (2E)-Octadecenoyl-CoA + H2O (R07760, EC 4.2.1.134). Catalysed by very-long-chain (3R)-3-hydroxyacyl-CoA dehydratase: HACD3 (103770270), HACD1 (103777640), HACD4 (103779591), HACD2 (103782248).
* (2E)-Octadecenoyl-CoA => Stearoyl-CoA. (2E)-Octadecenoyl-CoA + NADPH + H+ <=> Stearoyl-CoA + NADP+ (R07761, EC 1.3.1.93). Catalysed by very-long-chain enoyl-CoA reductase: 103781130.
* Links Stearoyl-CoA and Oleoyl-CoA. Stearoyl-CoA + 2 Ferrocytochrome b5 + Oxygen + 2 H+ <=> Oleoyl-CoA + 2 Ferricytochrome b5 + 2 H2O (R02222, EC 1.14.19.1). Catalysed by stearoyl-CoA desaturase (Delta-9 desaturase): 103780056.
* Linoleoyl-CoA => gamma-Linolenoyl-CoA. Linoleoyl-CoA + 2 Ferrocytochrome b5 + Oxygen + 2 H+ <=> gamma-Linolenoyl-CoA + 2 Ferricytochrome b5 + 2 H2O (R03814, EC 1.14.19.3). Catalysed by acyl-CoA 6-desaturase (Delta-6 desaturase): 103779901.
* (9Z,12Z,15Z)-Octadecatrienoyl-CoA => (6Z,9Z,12Z,15Z)-Octadecatetraenoyl-CoA. (9Z,12Z,15Z)-Octadecatrienoyl-CoA + 2 Ferrocytochrome b5 + Oxygen + 2 H+ <=> (6Z,9Z,12Z,15Z)-Octadecatetraenoyl-CoA + 2 Ferricytochrome b5 + 2 H2O (R07933, EC 1.14.19.3). Catalysed by acyl-CoA 6-desaturase (Delta-6 desaturase): 103779901.
* Oleoyl-CoA => (6Z,9Z)-Octadecadienoyl-CoA. Oleoyl-CoA + 2 Ferrocytochrome b5 + Oxygen + 2 H+ <=> (6Z,9Z)-Octadecadienoyl-CoA + 2 Ferricytochrome b5 + 2 H2O (R12167, EC 1.14.19.3). Catalysed by acyl-CoA 6-desaturase (Delta-6 desaturase): 103779901.
* L-Palmitoylcarnitine => Palmitoyl-CoA. Palmitoyl-CoA + L-Carnitine <=> CoA + L-Palmitoylcarnitine (R01923, EC 2.3.1.21). Catalysed by carnitine O-palmitoyltransferase 1, liver isoform: CPT1A (103778469); carnitine O-palmitoyltransferase 2: CPT2 (103781510).
* (9Z,12Z,15Z,18Z,21Z)-Tetracosapentaenoyl-CoA => (6Z,9Z,12Z,15Z,18Z,21Z)-Tetracosahexaenoyl-CoA. (9Z,12Z,15Z,18Z,21Z)-Tetracosapentaenoyl-CoA + 2 Ferrocytochrome b5 + Oxygen + 2 H+ <=> (6Z,9Z,12Z,15Z,18Z,21Z)-Tetracosahexaenoyl-CoA + 2 Ferricytochrome b5 + 2 H2O (R11110, EC 1.14.19.3). Catalysed by acyl-CoA 6-desaturase (Delta-6 desaturase): 103779901.
* (9Z,12Z,15Z,18Z)-Tetracosatetraenoyl-CoA => (6Z,9Z,12Z,15Z,18Z)-Tetracosapentaenoyl-CoA. (9Z,12Z,15Z,18Z)-Tetracosatetraenoyl-CoA + 2 Ferrocytochrome b5 + Oxygen + 2 H+ <=> (6Z,9Z,12Z,15Z,18Z)-Tetracosapentaenoyl-CoA + 2 Ferricytochrome b5 + 2 H2O (R11111, EC 1.14.19.3). Catalysed by acyl-CoA 6-desaturase (Delta-6 desaturase): 103779901.
* Icosenoyl-CoA => (8Z,11Z)-Icosadienoyl-CoA. Icosenoyl-CoA + 2 Ferrocytochrome b5 + Oxygen + 2 H+ <=> (8Z,11Z)-Icosadienoyl-CoA + 2 Ferricytochrome b5 + 2 H2O (R12168, EC 1.14.19.3). Catalysed by acyl-CoA 6-desaturase (Delta-6 desaturase): 103779901.
* (8Z,11Z)-Icosadienoyl-CoA => (5Z,8Z,11Z)-Icosatrienoyl-CoA. (8Z,11Z)-Icosadienoyl-CoA + 2 Ferrocytochrome b5 + Oxygen + 2 H+ <=> (5Z,8Z,11Z)-Icosatrienoyl-CoA + 2 Ferricytochrome b5 + 2 H2O (R12169, EC 1.14.19.44). Catalysed by acyl-CoA (8-3)-desaturase (Delta-5 desaturase): 103769636, 103781635, 103781636.
* (11Z,14Z,17Z)-Icosatrienoyl-CoA => (8Z,11Z,14Z,17Z)-Icosatetraenoyl-CoA. (11Z,14Z,17Z)-Icosatrienoyl-CoA + 2 Ferrocytochrome b5 + Oxygen + 2 H+ <=> (8Z,11Z,14Z,17Z)-Icosatetraenoyl-CoA + 2 Ferricytochrome b5 + 2 H2O (R12170, EC 1.14.19.3). Catalysed by acyl-CoA 6-desaturase (Delta-6 desaturase): 103779901.
* (8Z,11Z,14Z,17Z)-Icosatetraenoyl-CoA => (5Z,8Z,11Z,14Z,17Z)-Icosapentaenoyl-CoA. (8Z,11Z,14Z,17Z)-Icosatetraenoyl-CoA + 2 Ferrocytochrome b5 + Oxygen + 2 H+ <=> (5Z,8Z,11Z,14Z,17Z)-Icosapentaenoyl-CoA + 2 Ferricytochrome b5 + 2 H2O (R11060, EC 1.14.19.44). Catalysed by acyl-CoA (8-3)-desaturase (Delta-5 desaturase): 103769636, 103781635, 103781636.
* (11Z,14Z)-Icosadienoyl-CoA => 8,11,14-Eicosatrienoyl-CoA. (11Z,14Z)-Icosadienoyl-CoA + 2 Ferrocytochrome b5 + Oxygen + 2 H+ <=> 8,11,14-Eicosatrienoyl-CoA + 2 Ferricytochrome b5 + 2 H2O (R12171, EC 1.14.19.3). Catalysed by acyl-CoA 6-desaturase (Delta-6 desaturase): 103779901.
* 8,11,14-Eicosatrienoyl-CoA => Arachidonyl-CoA. 8,11,14-Eicosatrienoyl-CoA + 2 Ferrocytochrome b5 + Oxygen + 2 H+ <=> Arachidonyl-CoA + 2 Ferricytochrome b5 + 2 H2O (R11059, EC 1.14.19.44). Catalysed by acyl-CoA (8-3)-desaturase (Delta-5 desaturase): 103769636, 103781635, 103781636.
* Malonate => Malonyl-CoA. ATP + Malonate + CoA <=> AMP + Diphosphate + Malonyl-CoA (R12300, EC 6.2.1.76, 6.2.1.-). Catalysed by malonyl-CoA/methylmalonyl-CoA synthetase: 103782423.

[Other genes on the map]
* ELOVL2 (103778727): elongation of very long chain fatty acids protein 2 [K10205; EC 2.3.1.199]
* ELOVL5 (103775823): elongation of very long chain fatty acids protein 5 [K10244; EC 2.3.1.199]
* ELOVL1 (103773403): elongation of very long chain fatty acids protein 1 isoform X1 [K10247; EC 2.3.1.199]
* ELOVL4 (103769491): elongation of very long chain fatty acids protein 4 [K10249; EC 2.3.1.199]
* 103770917: elongation of very long chain fatty acids protein 4-like [K10249; EC 2.3.1.199]
* ELOVL7 (103776866): elongation of very long chain fatty acids protein 7 [K10250; EC 2.3.1.199]

[Modules complete in this genome]
* beta-Oxidation, acyl-CoA synthesis (M00086)
* Fatty acid elongation in endoplasmic reticulum (M00415)
* Fatty acid biosynthesis, elongation (M00083)
* Fatty acid elongation in mitochondria (M00085)
* beta-Oxidation (M00087)
